Fatty acid metabolism - Dokdonia sp. Dokd-P16
KEGG pathway dod01212
Organism: Dokdonia sp. Dokd-P16 (Prokaryotes > Bacteria > Bacteroidota > Dokdonia)
Genes are placed on KEGG's reference pathway by orthology. The organism may not use every step.
Class: Pathway map

Fatty acid biosynthesis, elongation (module M00083, complete in this genome):
(1) Acetyl-[acyl-carrier protein] + Malonyl-[acyl-carrier protein] => Acetoacetyl-[acp]. Acetyl-[acyl-carrier protein] + Malonyl-[acyl-carrier protein] <=> Acetoacetyl-[acp] + CO2 + Acyl-carrier protein (R04355, EC 2.3.1.179). Catalysed by 3-oxoacyl-[acyl-carrier-protein] synthase II: fabF (DCS32_06470), DCS32_07415, DCS32_14675.
(2) Acetoacetyl-[acp] => (3R)-3-Hydroxybutanoyl-[acyl-carrier protein]. (3R)-3-Hydroxybutanoyl-[acyl-carrier protein] + NADP+ <=> Acetoacetyl-[acp] + NADPH + H+ (R04533, EC 1.1.1.100). Catalysed by 3-oxoacyl-[acyl-carrier protein] reductase: DCS32_02255, DCS32_12440, DCS32_13560, fabG (DCS32_14555).
(3) (3R)-3-Hydroxybutanoyl-[acyl-carrier protein] => But-2-enoyl-[acyl-carrier protein]. (3R)-3-Hydroxybutanoyl-[acyl-carrier protein] <=> But-2-enoyl-[acyl-carrier protein] + H2O (R04428, EC 4.2.1.59). Catalysed by 3-hydroxyacyl-[acyl-carrier-protein] dehydratase: DCS32_14680; UDP-3-O-[3-hydroxymyristoyl] N-acetylglucosamine deacetylase / 3-hydroxyacyl-[acyl-carrier-protein] dehydratase: DCS32_14585.
(4) But-2-enoyl-[acyl-carrier protein] => Butyryl-[acp]. Butyryl-[acp] + NAD+ <=> But-2-enoyl-[acyl-carrier protein] + NADH + H+ (R04429, EC 1.3.1.9). Catalysed by enoyl-[acyl-carrier protein] reductase I: DCS32_09980; enoyl-[acyl-carrier protein] reductase II: DCS32_12250. Alternatively: Butyryl-[acp] + NADP+ <=> But-2-enoyl-[acyl-carrier protein] + NADPH + H+ (R04430, EC 1.3.1.10, 1.3.1.104). Catalysed by enoyl-[acyl-carrier protein] reductase I: DCS32_09980; enoyl-[acyl-carrier protein] reductase III: DCS32_14685.
(5) Butyryl-[acp] + Malonyl-[acyl-carrier protein] => 3-Oxohexanoyl-[acp]. Butyryl-[acp] + Malonyl-[acyl-carrier protein] <=> 3-Oxohexanoyl-[acp] + CO2 + Acyl-carrier protein (R04952, EC 2.3.1.179). Catalysed by 3-oxoacyl-[acyl-carrier-protein] synthase II: fabF, DCS32_07415, DCS32_14675.
(6) 3-Oxohexanoyl-[acp] => (3R)-3-Hydroxyhexanoyl-[acyl-carrier protein]. (3R)-3-Hydroxyhexanoyl-[acyl-carrier protein] + NADP+ <=> 3-Oxohexanoyl-[acp] + NADPH + H+ (R04953, EC 1.1.1.100). Catalysed by 3-oxoacyl-[acyl-carrier protein] reductase: DCS32_02255, DCS32_12440, DCS32_13560, fabG.
(7) (3R)-3-Hydroxyhexanoyl-[acyl-carrier protein] => trans-Hex-2-enoyl-[acp]. (3R)-3-Hydroxyhexanoyl-[acyl-carrier protein] <=> trans-Hex-2-enoyl-[acp] + H2O (R04954, EC 4.2.1.59). Catalysed by 3-hydroxyacyl-[acyl-carrier-protein] dehydratase: DCS32_14680; UDP-3-O-[3-hydroxymyristoyl] N-acetylglucosamine deacetylase / 3-hydroxyacyl-[acyl-carrier-protein] dehydratase: DCS32_14585.
(8) trans-Hex-2-enoyl-[acp] => Hexanoyl-[acp]. Hexanoyl-[acp] + NAD+ <=> trans-Hex-2-enoyl-[acp] + NADH + H+ (R04955, EC 1.3.1.9). Catalysed by enoyl-[acyl-carrier protein] reductase I: DCS32_09980; enoyl-[acyl-carrier protein] reductase II: DCS32_12250. Alternatively: Hexanoyl-[acp] + NADP+ <=> trans-Hex-2-enoyl-[acp] + NADPH + H+ (R04956, EC 1.3.1.10, 1.3.1.104). Catalysed by enoyl-[acyl-carrier protein] reductase I: DCS32_09980; enoyl-[acyl-carrier protein] reductase III: DCS32_14685.
(9) Hexanoyl-[acp] + Malonyl-[acyl-carrier protein] => 3-Oxooctanoyl-[acp]. Hexanoyl-[acp] + Malonyl-[acyl-carrier protein] <=> 3-Oxooctanoyl-[acp] + CO2 + Acyl-carrier protein (R04957, EC 2.3.1.179). Catalysed by 3-oxoacyl-[acyl-carrier-protein] synthase II: fabF, DCS32_07415, DCS32_14675.
(10) 3-Oxooctanoyl-[acp] => (3R)-3-Hydroxyoctanoyl-[acyl-carrier protein]. (3R)-3-Hydroxyoctanoyl-[acyl-carrier protein] + NADP+ <=> 3-Oxooctanoyl-[acp] + NADPH + H+ (R04536, EC 1.1.1.100). Catalysed by 3-oxoacyl-[acyl-carrier protein] reductase: DCS32_02255, DCS32_12440, DCS32_13560, fabG.
(11) (3R)-3-Hydroxyoctanoyl-[acyl-carrier protein] => trans-Oct-2-enoyl-[acp]. (3R)-3-Hydroxyoctanoyl-[acyl-carrier protein] <=> trans-Oct-2-enoyl-[acp] + H2O (R04537, EC 4.2.1.59). Catalysed by 3-hydroxyacyl-[acyl-carrier-protein] dehydratase: DCS32_14680; UDP-3-O-[3-hydroxymyristoyl] N-acetylglucosamine deacetylase / 3-hydroxyacyl-[acyl-carrier-protein] dehydratase: DCS32_14585.
(12) trans-Oct-2-enoyl-[acp] => Octanoyl-[acp]. Octanoyl-[acp] + NAD+ <=> trans-Oct-2-enoyl-[acp] + NADH + H+ (R04958, EC 1.3.1.9). Catalysed by enoyl-[acyl-carrier protein] reductase I: DCS32_09980; enoyl-[acyl-carrier protein] reductase II: DCS32_12250. Alternatively: Octanoyl-[acp] + NADP+ <=> trans-Oct-2-enoyl-[acp] + NADPH + H+ (R04959, EC 1.3.1.10, 1.3.1.104). Catalysed by enoyl-[acyl-carrier protein] reductase I: DCS32_09980; enoyl-[acyl-carrier protein] reductase III: DCS32_14685.
(13) Octanoyl-[acp] + Malonyl-[acyl-carrier protein] => 3-Oxodecanoyl-[acp]. Octanoyl-[acp] + Malonyl-[acyl-carrier protein] <=> 3-Oxodecanoyl-[acp] + CO2 + Acyl-carrier protein (R04960, EC 2.3.1.179). Catalysed by 3-oxoacyl-[acyl-carrier-protein] synthase II: fabF, DCS32_07415, DCS32_14675.
(14) 3-Oxodecanoyl-[acp] => (3R)-3-Hydroxydecanoyl-[acyl-carrier protein]. (3R)-3-Hydroxydecanoyl-[acyl-carrier protein] + NADP+ <=> 3-Oxodecanoyl-[acp] + NADPH (R04534, EC 1.1.1.100). Catalysed by 3-oxoacyl-[acyl-carrier protein] reductase: DCS32_02255, DCS32_12440, DCS32_13560, fabG.
(15) (3R)-3-Hydroxydecanoyl-[acyl-carrier protein] => trans-Dec-2-enoyl-[acp]. (3R)-3-Hydroxydecanoyl-[acyl-carrier protein] <=> trans-Dec-2-enoyl-[acp] + H2O (R04535, EC 4.2.1.59). Catalysed by 3-hydroxyacyl-[acyl-carrier-protein] dehydratase: DCS32_14680; UDP-3-O-[3-hydroxymyristoyl] N-acetylglucosamine deacetylase / 3-hydroxyacyl-[acyl-carrier-protein] dehydratase: DCS32_14585.
(16) trans-Dec-2-enoyl-[acp] => Decanoyl-[acp]. Decanoyl-[acp] + NAD+ <=> trans-Dec-2-enoyl-[acp] + NADH + H+ (R04961, EC 1.3.1.9). Catalysed by enoyl-[acyl-carrier protein] reductase I: DCS32_09980; enoyl-[acyl-carrier protein] reductase II: DCS32_12250. Alternatively: Decanoyl-[acp] + NADP+ <=> trans-Dec-2-enoyl-[acp] + NADPH + H+ (R04962, EC 1.3.1.10, 1.3.1.104). Catalysed by enoyl-[acyl-carrier protein] reductase I: DCS32_09980; enoyl-[acyl-carrier protein] reductase III: DCS32_14685.
(17) Decanoyl-[acp] + Malonyl-[acyl-carrier protein] => 3-Oxododecanoyl-[acp]. Decanoyl-[acp] + Malonyl-[acyl-carrier protein] <=> 3-Oxododecanoyl-[acp] + CO2 + Acyl-carrier protein (R04963, EC 2.3.1.179). Catalysed by 3-oxoacyl-[acyl-carrier-protein] synthase II: fabF, DCS32_07415, DCS32_14675.
(18) 3-Oxododecanoyl-[acp] => (3R)-3-Hydroxydodecanoyl-[acyl-carrier protein]. (3R)-3-Hydroxydodecanoyl-[acyl-carrier protein] + NADP+ <=> 3-Oxododecanoyl-[acp] + NADPH + H+ (R04964, EC 1.1.1.100). Catalysed by 3-oxoacyl-[acyl-carrier protein] reductase: DCS32_02255, DCS32_12440, DCS32_13560, fabG.
(19) (3R)-3-Hydroxydodecanoyl-[acyl-carrier protein] => trans-Dodec-2-enoyl-[acp]. (3R)-3-Hydroxydodecanoyl-[acyl-carrier protein] <=> trans-Dodec-2-enoyl-[acp] + H2O (R04965, EC 4.2.1.59). Catalysed by 3-hydroxyacyl-[acyl-carrier-protein] dehydratase: DCS32_14680; UDP-3-O-[3-hydroxymyristoyl] N-acetylglucosamine deacetylase / 3-hydroxyacyl-[acyl-carrier-protein] dehydratase: DCS32_14585.
(20) trans-Dodec-2-enoyl-[acp] => Dodecanoyl-[acyl-carrier protein]. Dodecanoyl-[acyl-carrier protein] + NAD+ <=> trans-Dodec-2-enoyl-[acp] + NADH + H+ (R04724, EC 1.3.1.9). Catalysed by enoyl-[acyl-carrier protein] reductase I: DCS32_09980; enoyl-[acyl-carrier protein] reductase II: DCS32_12250. Alternatively: Dodecanoyl-[acyl-carrier protein] + NADP+ <=> trans-Dodec-2-enoyl-[acp] + NADPH + H+ (R04725, EC 1.3.1.10, 1.3.1.104). Catalysed by enoyl-[acyl-carrier protein] reductase I: DCS32_09980; enoyl-[acyl-carrier protein] reductase III: DCS32_14685.
(21) Dodecanoyl-[acyl-carrier protein] + Malonyl-[acyl-carrier protein] => 3-Oxotetradecanoyl-[acp]. Dodecanoyl-[acyl-carrier protein] + Malonyl-[acyl-carrier protein] <=> 3-Oxotetradecanoyl-[acp] + CO2 + Acyl-carrier protein (R04726, EC 2.3.1.179). Catalysed by 3-oxoacyl-[acyl-carrier-protein] synthase II: fabF, DCS32_07415, DCS32_14675.
(22) 3-Oxotetradecanoyl-[acp] => (3R)-3-Hydroxytetradecanoyl-[acyl-carrier protein]. (3R)-3-Hydroxytetradecanoyl-[acyl-carrier protein] + NADP+ <=> 3-Oxotetradecanoyl-[acp] + NADPH + H+ (R04566, EC 1.1.1.100). Catalysed by 3-oxoacyl-[acyl-carrier protein] reductase: DCS32_02255, DCS32_12440, DCS32_13560, fabG.
(23) (3R)-3-Hydroxytetradecanoyl-[acyl-carrier protein] => trans-Tetradec-2-enoyl-[acp]. (3R)-3-Hydroxytetradecanoyl-[acyl-carrier protein] <=> trans-Tetradec-2-enoyl-[acp] + H2O (R04568, EC 4.2.1.59). Catalysed by 3-hydroxyacyl-[acyl-carrier-protein] dehydratase: DCS32_14680; UDP-3-O-[3-hydroxymyristoyl] N-acetylglucosamine deacetylase / 3-hydroxyacyl-[acyl-carrier-protein] dehydratase: DCS32_14585.
(24) trans-Tetradec-2-enoyl-[acp] => Tetradecanoyl-[acp]. Tetradecanoyl-[acp] + NAD+ <=> trans-Tetradec-2-enoyl-[acp] + NADH + H+ (R04966, EC 1.3.1.9). Catalysed by enoyl-[acyl-carrier protein] reductase I: DCS32_09980; enoyl-[acyl-carrier protein] reductase II: DCS32_12250. Alternatively: Tetradecanoyl-[acp] + NADP+ <=> trans-Tetradec-2-enoyl-[acp] + NADPH + H+ (R04967, EC 1.3.1.10, 1.3.1.104). Catalysed by enoyl-[acyl-carrier protein] reductase I: DCS32_09980; enoyl-[acyl-carrier protein] reductase III: DCS32_14685.
(25) Tetradecanoyl-[acp] + Malonyl-[acyl-carrier protein] => 3-Oxohexadecanoyl-[acp]. Tetradecanoyl-[acp] + Malonyl-[acyl-carrier protein] <=> 3-Oxohexadecanoyl-[acp] + CO2 + Acyl-carrier protein (R04968, EC 2.3.1.179). Catalysed by 3-oxoacyl-[acyl-carrier-protein] synthase II: fabF, DCS32_07415, DCS32_14675.
(26) 3-Oxohexadecanoyl-[acp] => (3R)-3-Hydroxypalmitoyl-[acyl-carrier protein]. (3R)-3-Hydroxypalmitoyl-[acyl-carrier protein] + NADP+ <=> 3-Oxohexadecanoyl-[acp] + NADPH + H+ (R04543, EC 1.1.1.100). Catalysed by 3-oxoacyl-[acyl-carrier protein] reductase: DCS32_02255, DCS32_12440, DCS32_13560, fabG.
(27) (3R)-3-Hydroxypalmitoyl-[acyl-carrier protein] => trans-Hexadec-2-enoyl-[acp]. (3R)-3-Hydroxypalmitoyl-[acyl-carrier protein] <=> trans-Hexadec-2-enoyl-[acp] + H2O (R04544, EC 4.2.1.59). Catalysed by 3-hydroxyacyl-[acyl-carrier-protein] dehydratase: DCS32_14680; UDP-3-O-[3-hydroxymyristoyl] N-acetylglucosamine deacetylase / 3-hydroxyacyl-[acyl-carrier-protein] dehydratase: DCS32_14585.
(28) trans-Hexadec-2-enoyl-[acp] => Hexadecanoyl-[acp]. Hexadecanoyl-[acp] + NAD+ <=> trans-Hexadec-2-enoyl-[acp] + NADH + H+ (R04969, EC 1.3.1.9). Catalysed by enoyl-[acyl-carrier protein] reductase I: DCS32_09980; enoyl-[acyl-carrier protein] reductase II: DCS32_12250. Alternatively: Hexadecanoyl-[acp] + NADP+ <=> trans-Hexadec-2-enoyl-[acp] + NADPH + H+ (R04970, EC 1.3.1.10, 1.3.1.104). Catalysed by enoyl-[acyl-carrier protein] reductase I: DCS32_09980; enoyl-[acyl-carrier protein] reductase III: DCS32_14685.

Fatty acid biosynthesis, initiation (module M00082, complete in this genome):
(1) Acetyl-CoA => Malonyl-CoA. ATP + Acetyl-CoA + HCO3- <=> ADP + Orthophosphate + Malonyl-CoA (R00742, EC 6.4.1.2). Catalysed by acetyl-CoA carboxylase, biotin carboxylase subunit: accC (DCS32_08740); acetyl-CoA carboxylase carboxyl transferase subunit alpha: DCS32_02860; acetyl-CoA carboxylase carboxyl transferase subunit beta: accD (DCS32_09645); acetyl-CoA carboxylase biotin carboxyl carrier protein: DCS32_08735.
(2) Malonyl-CoA => Malonyl-[acyl-carrier protein]. Malonyl-CoA + Acyl-carrier protein <=> CoA + Malonyl-[acyl-carrier protein] (R01626, EC 2.3.1.39). Catalysed by [acyl-carrier-protein] S-malonyltransferase: fabD (DCS32_08080).
(3) From the substrate of step 1: Acetyl-CoA => Acetyl-[acyl-carrier protein]. Reaction R01624. No gene is listed for this step.
(4) Acetyl-[acyl-carrier protein] + Malonyl-[acyl-carrier protein] => Acetoacetyl-[acp]. Reaction R04355 (fabF, DCS32_07415, DCS32_14675), as in step 1 of module M00083.
  Alternative to steps 3-4: Acetyl-CoA + Malonyl-[acyl-carrier protein] => Acetoacetyl-[acp]. Acetyl-CoA + Malonyl-[acyl-carrier protein] <=> Acetoacetyl-[acp] + CoA + CO2 (R10707, EC 2.3.1.180). Catalysed by 3-oxoacyl-[acyl-carrier-protein] synthase III: DCS32_08730, DCS32_09255, DCS32_11405.

Further reactions:
  (S)-3-Hydroxyhexadecanoyl-CoA <=> 3-Oxopalmitoyl-CoA. (S)-3-Hydroxyhexadecanoyl-CoA + NAD+ <=> 3-Oxopalmitoyl-CoA + NADH + H+ (R04737, EC 1.1.1.35). Catalysed by 3-hydroxyacyl-CoA dehydrogenase: DCS32_13215.
  3-Oxopalmitoyl-CoA <=> Tetradecanoyl-CoA + Acetyl-CoA. Tetradecanoyl-CoA + Acetyl-CoA <=> CoA + 3-Oxopalmitoyl-CoA (R03991, EC 2.3.1.16). Catalysed by acetyl-CoA acyltransferase: DCS32_13210.
  (S)-3-Hydroxytetradecanoyl-CoA <=> 3-Oxotetradecanoyl-CoA. (S)-3-Hydroxytetradecanoyl-CoA + NAD+ <=> 3-Oxotetradecanoyl-CoA + NADH (R04739, EC 1.1.1.35). Catalysed by 3-hydroxyacyl-CoA dehydrogenase: DCS32_13215.
  3-Oxotetradecanoyl-CoA <=> Lauroyl-CoA + Acetyl-CoA. Lauroyl-CoA + Acetyl-CoA <=> CoA + 3-Oxotetradecanoyl-CoA (R03858, EC 2.3.1.16). Catalysed by acetyl-CoA acyltransferase: DCS32_13210.
  (S)-3-Hydroxydodecanoyl-CoA <=> 3-Oxododecanoyl-CoA. (S)-3-Hydroxydodecanoyl-CoA + NAD+ <=> 3-Oxododecanoyl-CoA + NADH + H+ (R04741, EC 1.1.1.35). Catalysed by 3-hydroxyacyl-CoA dehydrogenase: DCS32_13215.
  3-Oxododecanoyl-CoA <=> Decanoyl-CoA + Acetyl-CoA. Decanoyl-CoA + Acetyl-CoA <=> CoA + 3-Oxododecanoyl-CoA (R04742, EC 2.3.1.16). Catalysed by acetyl-CoA acyltransferase: DCS32_13210.
  (S)-Hydroxydecanoyl-CoA <=> 3-Oxodecanoyl-CoA. (S)-Hydroxydecanoyl-CoA + NAD+ <=> 3-Oxodecanoyl-CoA + NADH + H+ (R04743, EC 1.1.1.35). Catalysed by 3-hydroxyacyl-CoA dehydrogenase: DCS32_13215.
  3-Oxodecanoyl-CoA <=> Octanoyl-CoA + Acetyl-CoA. Octanoyl-CoA + Acetyl-CoA <=> CoA + 3-Oxodecanoyl-CoA (R03778, EC 2.3.1.16). Catalysed by acetyl-CoA acyltransferase: DCS32_13210.
  (S)-3-Hydroxyoctanoyl-CoA <=> 3-Oxooctanoyl-CoA. (S)-3-Hydroxyoctanoyl-CoA + NAD+ <=> 3-Oxooctanoyl-CoA + NADH + H+ (R04745, EC 1.1.1.35). Catalysed by 3-hydroxyacyl-CoA dehydrogenase: DCS32_13215.
  3-Oxooctanoyl-CoA <=> Hexanoyl-CoA + Acetyl-CoA. Hexanoyl-CoA + Acetyl-CoA <=> CoA + 3-Oxooctanoyl-CoA (R04747, EC 2.3.1.16). Catalysed by acetyl-CoA acyltransferase: DCS32_13210.
  (S)-Hydroxyhexanoyl-CoA <=> 3-Oxohexanoyl-CoA. (S)-Hydroxyhexanoyl-CoA + NAD+ <=> 3-Oxohexanoyl-CoA + NADH + H+ (R04748, EC 1.1.1.35). Catalysed by 3-hydroxyacyl-CoA dehydrogenase: DCS32_13215.
  3-Oxohexanoyl-CoA <=> Butanoyl-CoA + Acetyl-CoA. Acetyl-CoA + Butanoyl-CoA <=> CoA + 3-Oxohexanoyl-CoA (R01177, EC 2.3.1.16, 2.3.1.9). Catalysed by acetyl-CoA C-acetyltransferase: DCS32_13600; acetyl-CoA acyltransferase: DCS32_13210.
  (S)-3-Hydroxybutanoyl-CoA <=> Acetoacetyl-CoA. (S)-3-Hydroxybutanoyl-CoA + NAD+ <=> Acetoacetyl-CoA + NADH + H+ (R01975, EC 1.1.1.35). Catalysed by 3-hydroxyacyl-CoA dehydrogenase: DCS32_13215.
  Acetoacetyl-CoA <=> Acetyl-CoA. 2 Acetyl-CoA <=> CoA + Acetoacetyl-CoA (R00238, EC 2.3.1.16, 2.3.1.9). Catalysed by acetyl-CoA C-acetyltransferase: DCS32_13600; acetyl-CoA acyltransferase: DCS32_13210.
  Hexadecanoic acid => Palmitoyl-CoA. ATP + Hexadecanoic acid + CoA <=> AMP + Palmitoyl-CoA + Diphosphate (R01280, EC 6.2.1.3). Catalysed by long-chain-fatty-acid---CoA ligase: DCS32_07220, DCS32_13635.
  Hexadecanoyl-[acp] => 3-Oxostearoyl-[acp]. Hexadecanoyl-[acp] + Malonyl-[acyl-carrier protein] <=> 3-Oxostearoyl-[acp] + Acyl-carrier protein + CO2 (R07762, EC 2.3.1.179). Catalysed by 3-oxoacyl-[acyl-carrier-protein] synthase II: fabF, DCS32_07415, DCS32_14675.
  3-Oxostearoyl-[acp] => (3R)-3-Hydroxyoctadecanoyl-[acyl-carrier protein]. 3-Oxostearoyl-[acp] + NADPH + H+ <=> (3R)-3-Hydroxyoctadecanoyl-[acyl-carrier protein] + NADP+ (R07763, EC 1.1.1.100). Catalysed by 3-oxoacyl-[acyl-carrier protein] reductase: DCS32_02255, DCS32_12440, DCS32_13560, fabG.
  (3R)-3-Hydroxyoctadecanoyl-[acyl-carrier protein] => (2E)-Octadecenoyl-[acp]. (3R)-3-Hydroxyoctadecanoyl-[acyl-carrier protein] <=> (2E)-Octadecenoyl-[acp] + H2O (R07764, EC 2.3.1.-, 4.2.1.-). Catalysed by 3-hydroxyacyl-[acyl-carrier-protein] dehydratase: DCS32_14680.
  (2E)-Octadecenoyl-[acp] => Octadecanoyl-[acyl-carrier protein]. (2E)-Octadecenoyl-[acp] + NADH + H+ <=> Octadecanoyl-[acyl-carrier protein] + NAD+ (R07765, EC 1.3.1.9). Catalysed by enoyl-[acyl-carrier protein] reductase I: DCS32_09980; enoyl-[acyl-carrier protein] reductase II: DCS32_12250.
  Links Stearoyl-CoA and Oleoyl-CoA. Stearoyl-CoA + 2 Ferrocytochrome b5 + Oxygen + 2 H+ <=> Oleoyl-CoA + 2 Ferricytochrome b5 + 2 H2O (R02222, EC 1.14.19.1). Catalysed by stearoyl-CoA desaturase (Delta-9 desaturase): DCS32_13790.

Modules complete in this genome:
  beta-Oxidation, acyl-CoA synthesis (M00086)
  Fatty acid biosynthesis, initiation (M00082)
  Fatty acid biosynthesis, elongation (M00083)
